Vitamin B12 metabolism in Campylobacter coli 1948
Subsystem of AGORA2 Campylobacter coli 1948, a genome-scale metabolic model of Campylobacter coli 1948, version 2.01. It holds 11 reactions and 2 genes.

reaction | equation | compartment | EC | gene rule | PMID
adenosylcobinamide amidohydrolase | adenosyl-cobyric acid + 1-Aminopropan-2-ol <-> Adenosyl cobinamide + H2O | cytosol | 3.5.1.90 | WP_002781606.1 | -
Adenosyl cobinamide kinase | Adenosyl cobinamide + ATP -> Adenosyl cobinamide phosphate + ADP + H+ | cytosol | 2.7.1.156 | - | -
Adenosyl cobinamide phosphate guanyltransferase | Adenosyl cobinamide phosphate + GTP + H+ -> Adenosine-GDP-cobinamide + Diphosphate | cytosol | 2.7.1.156 | - | -
Adenosylcobalamin 5-phosphate synthase | Adenosine-GDP-cobinamide + N1-(alpha-D-ribosyl)-5,6-dimethylbenzimidazole -> Adenosylcobalamin + GMP + H+ | cytosol | 3.1.3.73 | - | -
Cobinamide adenyltransferase | ATP + Cobinamide + H+ <-> Adenosyl cobinamide + triphosphate(5-) | cytosol | 2.5.1.17 | - | -
Oxygen Independent coproporphyrinogen-III oxidase | 2 S-Adenosyl-L-methionine + Coproporphyrinogen III -> 2 CO2 + 2 5-Deoxyadenosine + 2 L-methionine + Protoporphyrinogen IX | cytosol | 1.3.99.22 | CCO61_RS00260 | -
protoporphyrinogen oxidase (anaerobic) | 3 Fumarate + Protoporphyrinogen IX -> Protoporphyrin + 3 Succinate | cytosol | 1.3.3.4 | - | -
alpha-ribazole 5-phosphate phosphatase | N1-(5-Phospho-alpha-D-ribosyl)-5,6-dimethylbenzimidazole + H2O -> phosphate + N1-(alpha-D-ribosyl)-5,6-dimethylbenzimidazole | cytosol | 3.1.3.- | - | -
uroporphyrinogen methyltransferase | 2 S-Adenosyl-L-methionine + Uroporphyrinogen III -> 2 S-Adenosyl-L-homocysteine + dihydrosirohydrochlorin + H+ | cytosol | 2.1.1.107 | - | -
sirohydrochlorin dehydrogenase (NAD) | dihydrosirohydrochlorin + NAD+ -> H+ + NADH + sirohydrochlorin | cytosol | 1.3.1.76, 2.1.1.107 | - | -
sirohydrochlorin ferrochelatase | Fe2+ + sirohydrochlorin -> 3 H+ + Siroheme | cytosol | 2.1.1.107, 1.3.1.76, 4.99.1.4 | - | -

Genes: WP_002781606.1, CCO61_RS00260